NbombycisCQ1 (maureencarey/paradigm): Lipopolysaccharide Biosynthesis / Recycling
Organism: an organism or community that the file does not name
4 reactions and 2 genes.
The model file names no subsystems; reactions are grouped by the subsystem or pathway that their identifiers have in BiGG, VMH, KEGG or MetaCyc, so a group may be only a fragment of its pathway.

1. D-glycero-D-manno-hepose 1-phosphate adenyltransferase (GMHEPAT), EC 2.7.7.70
   ATP + D-Glycero-D-manno-heptose 1-phosphate + H+ -> ADP-D-glycero-D-manno-heptose + Diphosphate  (cytosol)
   Genes: NBO_20g0011-t26_1-p1

2. D-glycero-D-manno-heptose 7-phosphate kinase (GMHEPK)
   ATP + D-Glycero-D-manno-heptose 7-phosphate -> ADP + D-Glycero-D-manno-heptose 1,7-bisphosphate + H+  (cytosol)
   Genes: NBO_20g0011-t26_1-p1

3. Glucosyltransferase I LPS R1 core synthesis (GLCR1TRB1)
   R1 glucosyl inner core oligosaccharide lipid A with laurate + UDPglucose -> R1 glucosyl glucosyl inner core oligosaccharide lipid A with laurate + H+ + UDP  (cytosol)
   Genes: NBO_1206g0004-t26_1-p1

4. Glucosyltransferase I LPS R1 core synthesis (GLCR1TRA1)
   R1 glucosyl inner core oligosaccharide lipid A + UDPglucose -> R1 glucosyl glucosyl inner core oligosaccharide lipid A + H+ + UDP  (cytosol)
   Genes: NBO_1206g0004-t26_1-p1

Genes: NBO_20g0011-t26_1-p1, NBO_1206g0004-t26_1-p1